One subsystem of SRR22360828_bin.6 (ParkinsonLab/Chicken_microbiome), a genome-scale metabolic model of an organism or community that the file does not name: 6 reactions and 2 genes.

1. diphosphate:D-fructose-6-phosphate 1-phosphotransferase, EC 2.7.1.90
   PPi + D-fructose-6-phosphate -> Phosphate + H+ + D-fructose-1,6-bisphosphate  (cytosol)
   Genes: k141_37517_1306_392

2. D-fructose-1,6-bisphosphate D-glyceraldehyde-3-phosphate-lyase (glycerone-phosphate-forming), EC 4.1.2.13, 4.1.2.7
   D-fructose-1,6-bisphosphate <-> Glycerone-phosphate + Glyceraldehyde3-phosphate  (cytosol)
   Genes: k141_75542_2512_3351

3. Sedoheptulose 1,7-bisphosphate D-glyceraldehyde-3-phosphate-lyase, EC 4.1.2.13, 4.1.2.7
   Sedoheptulose 1,7-bisphosphate <-> Glycerone-phosphate + D-Erythrose4-phosphate  (cytosol)
   Genes: k141_75542_2512_3351

4. D-Fructose 1-phosphate D-glyceraldehyde-3-phosphate-lyase, EC 4.1.2.13, 4.1.2.7
   D-fructose-1-phosphate <-> Glycerone-phosphate + D-Glyceraldehyde  (cytosol)
   Genes: k141_75542_2512_3351

5. beta-D-fructose-1,6-bisphosphate D-glyceraldehyde-3-phosphate-lyase (glycerone-phosphate-forming), EC 4.1.2.13, 4.1.2.7
   1,6-di-O-phosphonato-beta-D-fructofuranose <-> Glycerone-phosphate + Glyceraldehyde3-phosphate  (cytosol)
   Genes: k141_75542_2512_3351

6. diphosphate:beta-D-fructose-6-phosphate 1-phosphotransferase, EC 2.7.1.90
   PPi + 6-O-phosphonato-beta-D-fructofuranose -> Phosphate + H+ + 1,6-di-O-phosphonato-beta-D-fructofuranose  (cytosol)
   Genes: k141_37517_1306_392

Subsystem: pentose phosphate pathway (non-oxidative branch) II